1031746.3 (emmamglass/PATHGENN): Drug metabolism - cytochrome P450
Organism: Campylobacter hyointestinalis subsp. hyointestinalis LMG 9260
3 reactions and 1 gene.
The model file names no subsystems; reactions are grouped by the subsystem or pathway that their identifiers have in BiGG, VMH, KEGG or MetaCyc, so a group may be only a fragment of its pathway.
Identifiers like ncl:C5F47_06625 are KEGG genes, often of other species, which seem to stand in for this genome's matching genes.

1. 2-phenyl-1,3-propanediol monocarbamate:NAD+ oxidoreductase, EC 1.1.1.1
   2-Phenyl-1,3-propanediol monocarbamate + NAD <-> 3-Carbamoyl-2-phenylpropionaldehyde + NADH + H+  (cytosol)
   Genes: ncl:C5F47_06625

2. 4-hydroxy-5-phenyltetrahydro-1,3-oxazin-2-one:NAD+ oxidoreductase, EC 1.1.1.1
   4-Hydroxy-5-phenyltetrahydro-1,3-oxazin-2-one + NAD -> 5-Phenyl-1,3-oxazinane-2,4-dione + NADH + H+  (cytosol)
   Genes: ncl:C5F47_06625

3. alcophosphamide:NAD+ oxidoreductase, EC 1.1.1.1
   Aldophosphamide + NADH + H+ <-> Alcophosphamide + NAD  (cytosol)
   Genes: ncl:C5F47_06625